Organism: Rattus norvegicus
Category: Metabolic

Description
A triglyceride (TG, triacylglycerol, TAG, or triacylglyceride) is an ester derived from glycerol and three fatty acids. Triglycerides are the main constituents of body fat in humans and other animals, as well as vegetable fat. They are also present in the blood to enable the bidirectional transference of adipose fat and blood glucose from the liver, and are a major component of human skin oils (Wikipedia). De novo biosynthesis of triglycerides is also known as the phosphatidic acid pathway, and it is mainly associated with the liver and adipose tissue. All membrane-localized enzymes are coloured dark green in the image. First, dihydroxyacetone phosphate (or glycerone phosphate) from glycolysis is used by the cytosolic enzyme glycerol-3-phosphate dehydrogenase [NAD(+)] to synthesize sn-glycerol 3-phosphate. Second, the mitochondrial outer membrane enzyme glycerol-3-phosphate acyltransferase esterifies an acyl-group to the sn-1 position of sn-glycerol 3-phosphate to form 1-acyl-sn-glycerol 3-phosphate (lysophosphatidic acid or LPA). The next three steps are localized to the endoplasmic reticulum membrane. The enzyme 1-acyl-sn-glycerol-3-phosphate acyltransferase converts LPA into phosphatidic acid (1,2-diacyl-sn-glycerol 3-phosphate) by esterifying an acyl-group to the sn-2 position of the glycerol backbone. Next, magnesium-dependent phosphatidate phosphatase catalyzes the conversion of phosphatidic acid into diacylglycerol. Last, the enzyme diacylglycerol O-acyltransferase synthesizes triacylglycerol from diacylglycerol and a fatty acyl-CoA.

Steps
1. NADH + Dihydroxyacetone phosphate + Hydrogen Ion => NAD + Glycerol 3-phosphate; enzyme: Glycerol-3-phosphate dehydrogenase [NAD(+)], cytoplasmic (Gpd1l)
2. Heneicosanoyl-CoA + Glycerol 3-phosphate => Coenzyme A + LPA(21:0/0:0); enzyme: Glycerol-3-phosphate acyltransferase 2, mitochondrial (Gpat2)
3. Transport: LPA(21:0/0:0) [Mitochondrial Outer Membrane] => LPA(21:0/0:0) [Endoplasmic Reticulum Membrane]
4. Stearoyl-CoA + LPA(21:0/0:0) => Coenzyme A + PA(21:0/18:0); enzyme: 1-acylglycerol-3-phosphate O-acyltransferase 1
5. Water + PA(21:0/18:0) => DG(21:0/18:0/0:0) + Phosphate; enzyme: Lipin 2
6. Isohexadecanoyl-CoA + DG(21:0/18:0/0:0) => Coenzyme A + TG(21:0/18:0/i-16:0); enzyme: Diacylglycerol O-acyltransferase (Dgat1)

Linked pathways
Glycolysis via Dihydroxyacetone phosphate

Proteins
Glycerol-3-phosphate dehydrogenase [NAD(+)] (Gpd1l, D3ZAP9); Glycerol-3-phosphate acyltransferase 2, mitochondrial (Gpat2, D3ZI76); 1-acylglycerol-3-phosphate O-acyltransferase 1; Lipin 2; Diacylglycerol O-acyltransferase 1 (Dgat1, Q9ERM3)

Metabolites
Coenzyme A; DG(21:0/18:0/0:0); Dihydroxyacetone phosphate; Glycerol 3-phosphate; Heneicosanoyl-CoA; Hydrogen Ion; Isohexadecanoyl-CoA; LPA(21:0/0:0); NAD; NADH; PA(21:0/18:0); Phosphate; Stearoyl-CoA; TG(21:0/18:0/i-16:0); Water

Pathway: De Novo Triacylglycerol Biosynthesis TG(21:0/18:0/i-16:0) (SMP0105841, PW106882)